Tepidimicrobiaceae_MAG_02_testmultiplegenomes (TheMEMOLab/SalmonMicrobialGenomeAtlas_SMGA): Biotin metabolism
Organism: an organism or community that the file does not name
3 reactions and 2 genes.

1. biotin-[acetyl-CoA-carboxylase] ligase, irreversible (BACCLi)
   Biotinyl-5-AMP + Diphosphate => ATP + Biotin + H+  (cytosol)
   Genes: Tepidimicrobiaceae_MAG_02__testmultiplegenomes.RAST.CDS.53 or Tepidimicrobiaceae_MAG_02__testmultiplegenomes.RAST.CDS.256

2. Holocarboxylase Synthestase (Biotin Protein Ligase) (BTNPL)
   Apocarboxylase (Lys residue) + Biotinyl-5-AMP => AMP + Holocarboxylase (biotin covalent bound to Lys residue of apoC) + H+  (cytosol)
   Genes: Tepidimicrobiaceae_MAG_02__testmultiplegenomes.RAST.CDS.256 or Tepidimicrobiaceae_MAG_02__testmultiplegenomes.RAST.CDS.53

3. biotin-carboxyl-carrier-protein:carbon-dioxide ligase (ADP-forming) (BTNCLi)
   Holocarboxylase (biotin covalent bound to Lys residue of apoC) + ATP + Bicarbonate => ADP + Carboxybiotin-carboxyl-carrier protein + H+ + phosphate  (cytosol)
   Genes: Tepidimicrobiaceae_MAG_02__testmultiplegenomes.RAST.CDS.53 or Tepidimicrobiaceae_MAG_02__testmultiplegenomes.RAST.CDS.256